# Degradation of aromatic compounds - Corynebacterium casei
KEGG pathway ccg01220
Organism: Corynebacterium casei (Prokaryotes > Bacteria > Actinomycetota > Corynebacterium)
Genes are placed on KEGG's reference pathway by orthology. The organism may not use every step.
Class: Pathway map

Microorganisms are known to be capable of degrading diverse chemical substances including man-made chemicals in the environment that are mostly aromatic compounds. This diagram illustrates combination patterns of reaction modules for biodegradation of aromatic compounds, consisting of three main types of ring dihydroxylation modules, followed by meta- or ortho-cleavage modules, together with an optional preprocessing module for converting methyl group to carboxyl group on the aromatic ring.

Homoprotocatechuate degradation, homoprotocatechuate => 2-oxohept-3-enedioate (module M00533, partly present):
1) 3,4-Dihydroxyphenylacetate => 2-Hydroxy-5-carboxymethylmuconate semialdehyde. Reaction R03303. No gene is listed for this step.
2) 2-Hydroxy-5-carboxymethylmuconate semialdehyde => 5-Carboxymethyl-2-hydroxymuconate. 2-Hydroxy-5-carboxymethylmuconate semialdehyde + NAD+ + H2O <=> 5-Carboxymethyl-2-hydroxymuconate + NADH + H+ (R04418, EC 1.2.1.60). Catalysed by 5-carboxymethyl-2-hydroxymuconic-semialdehyde dehydrogenase: CCASEI_13860.
3) 5-Carboxymethyl-2-hydroxymuconate => 5-Carboxy-2-oxohept-3-enedioate. Reaction R04379. No gene is listed for this step.
4) 5-Carboxy-2-oxohept-3-enedioate => 2-Hydroxyhepta-2,4-dienedioate. 5-Carboxy-2-oxohept-3-enedioate <=> 2-Hydroxyhepta-2,4-dienedioate + CO2 (R04380, EC 4.1.1.68). Catalysed by 5-oxopent-3-ene-1,2,5-tricarboxylate decarboxylase / 2-hydroxyhepta-2,4-diene-1,7-dioate isomerase: CCASEI_13870.
5) 2-Hydroxyhepta-2,4-dienedioate => 2-Oxohept-3-enedioate. 2-Oxohept-3-enedioate <=> 2-Hydroxyhepta-2,4-dienedioate (R04134, EC 5.3.3.-). Catalysed by 5-oxopent-3-ene-1,2,5-tricarboxylate decarboxylase / 2-hydroxyhepta-2,4-diene-1,7-dioate isomerase: CCASEI_13870.

Further reactions:
* trans-Cinnamate => cis-3-(3-Carboxyethenyl)-3,5-cyclohexadiene-1,2-diol. trans-Cinnamate + Oxygen + NADH + H+ <=> cis-3-(3-Carboxyethenyl)-3,5-cyclohexadiene-1,2-diol + NAD+ (R06783, EC 1.14.12.19). Catalysed by 3-phenylpropionate/trans-cinnamate dioxygenase ferredoxin reductase component: CCASEI_11950.
* 2-Oxo-2,3-dihydrofuran-5-acetate => 3-Oxoadipate. 2-Oxo-2,3-dihydrofuran-5-acetate + H2O <=> 3-Oxoadipate (R02991, EC 3.1.1.24). Catalysed by 3-oxoadipate enol-lactonase: CCASEI_13805.
* 3,4-Dihydroxybenzoate => 3-Carboxy-cis,cis-muconate. 3,4-Dihydroxybenzoate + Oxygen <=> 3-Carboxy-cis,cis-muconate (R01631, EC 1.13.11.3). Catalysed by protocatechuate 3,4-dioxygenase, alpha subunit: CCASEI_03715; protocatechuate 3,4-dioxygenase, beta subunit: CCASEI_03710.
* 3-Carboxy-cis,cis-muconate => 2-Carboxy-2,5-dihydro-5-oxofuran-2-acetate. 2-Carboxy-2,5-dihydro-5-oxofuran-2-acetate <=> 3-Carboxy-cis,cis-muconate (R03307, EC 5.5.1.2). Catalysed by 3-carboxy-cis,cis-muconate cycloisomerase: CCASEI_03720.
* 2-Carboxy-2,5-dihydro-5-oxofuran-2-acetate => 2-Oxo-2,3-dihydrofuran-5-acetate. 2-Carboxy-2,5-dihydro-5-oxofuran-2-acetate <=> 2-Oxo-2,3-dihydrofuran-5-acetate + CO2 (R03470, EC 4.1.1.44). Catalysed by 4-carboxymuconolactone decarboxylase: CCASEI_03725.
* 2-Chloromaleylacetate => 2-Maleylacetate. 2-Chloromaleylacetate + NADH <=> 2-Maleylacetate + NAD+ + Cl- (R05355, EC 1.3.1.32). Catalysed by maleylacetate reductase: CCASEI_13840.
* Phenylpropanoate => cis-3-(Carboxy-ethyl)-3,5-cyclo-hexadiene-1,2-diol. Phenylpropanoate + Oxygen + NADH + H+ <=> cis-3-(Carboxy-ethyl)-3,5-cyclo-hexadiene-1,2-diol + NAD+ (R06782, EC 1.14.12.19). Catalysed by 3-phenylpropionate/trans-cinnamate dioxygenase ferredoxin reductase component: CCASEI_11950.
* 1-Hydroxymethylnaphthalene => 1-Naphthaldehyde. 1-Hydroxymethylnaphthalene + NAD+ <=> 1-Naphthaldehyde + NADH + H+ (R06917, EC 1.1.1.1). Catalysed by alcohol dehydrogenase, propanol-preferring: CCASEI_13985.
* (2-Naphthyl)methanol => 2-Naphthaldehyde. (2-Naphthyl)methanol + NAD+ <=> 2-Naphthaldehyde + NADH + H+ (R06927, EC 1.1.1.1). Catalysed by alcohol dehydrogenase, propanol-preferring: CCASEI_13985.
* 2-Bromomaleylacetate => 2-Maleylacetate. 2-Bromomaleylacetate + NADH + H+ <=> 2-Maleylacetate + NAD+ + Bromide (R07781, EC 1.3.1.32). Catalysed by maleylacetate reductase: CCASEI_13840.
